Biotin metabolism in Fusobacterium nucleatum
Subsystem of 155615.5 (emmamglass/PATHGENN), a genome-scale metabolic model of Fusobacterium nucleatum. It holds 7 reactions and 9 genes.
The model file names no subsystems; reactions are grouped by the subsystem or pathway that their identifiers have in BiGG, VMH, KEGG or MetaCyc, so a group may be only a fragment of its pathway.
The model names genes by KEGG entries, such as cbn:CbC4_0593. These are probably homologs, not this organism's own genes.

1. S-Adenosyl-L-Methionine:Malonyl-Coa O-Methyltransferase (rxn16385_c), EC 2.1.1.197
   S-Adenosyl-L-methionine + Malonyl-CoA <=> Malonyl-CoA methyl ester + S-Adenosyl-homocysteine  (cytosol)
   Genes: cbn:CbC4_0593 or fnu:FN0851 or ipo:Ilyop_0229

2. Biotin:CoA ligase (AMP-forming) (rxn00792_c), EC 6.2.1.11, 6.3.4.10, 6.3.4.11
   BIOT + ATP => Biotinyl-5-AMP + PPi  (cytosol)
   Genes: fnt:HMPREF0405_01753 or wci:WS105_0555

3. Biotinyl-5'-AMP:apo-[carboxylase] ligase (AMP-forming) (rxn06864_c), EC 6.3.4.10, 6.3.4.11, 6.3.4.15
   Apo-[carboxylase] + Biotinyl-5-AMP <=> AMP + 2 H+ + Holo-[carboxylase]  (cytosol)
   Genes: fnt:HMPREF0405_01753 or wci:WS105_0555

4. 6-Carboxyhexanoyl-Coa:L-Alanine C-Carboxyhexanoyltransferase (Decarboxylating) (rxn02297_c), EC 2.3.1.47
   Pimeloyl-CoA + L-Alanine + H+ <=> 8-Amino-7-oxononanoate + CoA + CO2  (cytosol)
   Genes: fnu:FN0849

5. 7,8-diaminonanoate transaminase (rxn27779_c), EC 2.6.1.62
   8-Amino-7-oxononanoate + S-Adenosyl-L-methionine <=> S-Adenosyl-4-methylthio-2-oxobutanoate + 7-8-Diaminononanoate  (cytosol)
   Genes: fnc:HMPREF0946_00466

6. 7,8-Diaminononanoate:carbon-dioxide cyclo-ligase (rxn27785_c), EC 6.3.3.3
   7-8-Diaminononanoate + ATP + CO2 => Dethiobiotin + ADP + Phosphate + 3 H+  (cytosol)
   Genes: fnt:HMPREF0405_00771

7. Pimelyl-[Acyl-Carrier Protein] Methyl Ester Hydrolase (rxn16573_c), EC 3.1.1.85
   O-[S-(6-methoxycarbonylhexanoyl)pantetheine-4'-phosphoryl]-L-serine(1-) residue + H2O <=> 7-Hydroxy-7-oxoheptanoyl-[acyl-carrier protein] + Methanol  (cytosol)
   Genes: fnt:HMPREF0405_00915

Genes: fnt:HMPREF0405_00771, cbn:CbC4_0593, fnu:FN0851, ipo:Ilyop_0229, fnt:HMPREF0405_01753, wci:WS105_0555, fnc:HMPREF0946_00466, fnu:FN0849, fnt:HMPREF0405_00915